# Citrate cycle (TCA cycle) - Weissella ceti WS105
KEGG pathway wci00020
Organism: Weissella ceti WS105 (Prokaryotes > Bacteria > Bacilli > Weissella)
The steps and any description are KEGG's general ones. This genome's genes are matched to them by orthology.
Class: Metabolism > Carbohydrate metabolism

[Pyruvate oxidation, pyruvate => acetyl-CoA (module M00307, complete in this genome)]
(1) Pyruvate + Thiamin diphosphate => 2-(alpha-Hydroxyethyl)thiamine diphosphate. Pyruvate + Thiamin diphosphate <=> 2-(alpha-Hydroxyethyl)thiamine diphosphate + CO2 (R00014, EC 1.2.4.1). Catalysed by pyruvate dehydrogenase E1 component subunit alpha: WS105_0720; pyruvate dehydrogenase E1 component subunit beta: WS105_0719.
(2) 2-(alpha-Hydroxyethyl)thiamine diphosphate + Enzyme N6-(lipoyl)lysine <=> [Dihydrolipoyllysine-residue acetyltransferase] S-acetyldihydrolipoyllysine + Thiamin diphosphate (R03270, EC 1.2.4.1). Catalysed by pyruvate dehydrogenase E1 component subunit alpha: WS105_0720; pyruvate dehydrogenase E1 component subunit beta: WS105_0719.
(3) [Dihydrolipoyllysine-residue acetyltransferase] S-acetyldihydrolipoyllysine <=> Acetyl-CoA + Enzyme N6-(dihydrolipoyl)lysine. Acetyl-CoA + Enzyme N6-(dihydrolipoyl)lysine <=> CoA + [Dihydrolipoyllysine-residue acetyltransferase] S-acetyldihydrolipoyllysine (R02569, EC 2.3.1.12). Catalysed by pyruvate dehydrogenase E2 component (dihydrolipoyllysine-residue acetyltransferase): WS105_0718.
* Alternative to steps 1-3: Pyruvate => Acetyl-CoA. Pyruvate + CoA + NAD+ <=> Acetyl-CoA + CO2 + NADH + H+ (R00209, EC 1.2.1.104). Catalysed by pyruvate dehydrogenase E1 component subunit alpha: WS105_0720; pyruvate dehydrogenase E1 component subunit beta: WS105_0719; dihydrolipoyl dehydrogenase: WS105_0717; pyruvate dehydrogenase E2 component (dihydrolipoyllysine-residue acetyltransferase): WS105_0718.
(4) Enzyme N6-(dihydrolipoyl)lysine <=> Enzyme N6-(lipoyl)lysine. Enzyme N6-(dihydrolipoyl)lysine + NAD+ <=> Enzyme N6-(lipoyl)lysine + NADH + H+ (R07618, EC 1.8.1.4). Catalysed by dihydrolipoyl dehydrogenase: WS105_0717.

[Modules complete in this genome]
* Pyruvate oxidation, pyruvate => acetyl-CoA (M00307)
